Pathway: Viral life cycle - HIV-1 - Helicobacter pylori oki898
KEGG pathway hpyj03250
Organism: Helicobacter pylori oki898 (Prokaryotes > Bacteria > Campylobacterota > Helicobacter)
The steps and any description are KEGG's general ones. This genome's genes are matched to them by orthology.
Only part of this genome's gene assignments is listed here.
Class: Genetic Information Processing > Information processing in viruses

## Genes
- HPOKI898_07285: peptidylprolyl isomerase [K03767; EC 5.2.1.8]
